GCF_009874095.1 (pascalaldo/bigg_models_data): Lipid Metabolism
Organism: an organism or community that the file does not name
3 reactions and 3 genes.
The model file names no subsystems; reactions are grouped by the subsystem or pathway that their identifiers have in BiGG, VMH, KEGG or MetaCyc, so a group may be only a fragment of its pathway.

1. Glycerate kinase
   ATP + (R)-Glycerate -> 3-Phospho-D-glycerate + ADP + H+  (cytosol)
   Genes: CLOINNGCF_009874095_02660

2. Glycerol kinase (reversible)
   ATP + Glycerol -> ADP + Glycerol 3-phosphate + H+  (cytosol)
   Genes: CLOINNGCF_009874095_16010

3. NAD diphosphatase, peroxisomal
   H2O + Nicotinamide adenine dinucleotide <-> AMP + NMN + 2 H+  (cytosol)
   Genes: CLOINNGCF_009874095_01930